One subsystem of Geobacillus thermoglucosidasius genome-scale model (biosustain/p-thermo), a genome-scale metabolic model of an organism or community that the file does not name: 35 reactions and 29 genes.

reaction | equation | compartment | EC | gene rule | PMID
R00226 | 2 Pyruvic acid ⇌ (2S)-2-Hydroxy-2-methyl-3-oxobutanoate + CO2 | cytosol | 2.2.1.6 | Gthg02904 or Gthg04521 or Gthg02903 | -
R05071 | (2S)-2-Hydroxy-2-methyl-3-oxobutanoate ⇌ 3-Hydroxy-3-methyl-2-oxobutanoic acid | cytosol | 1.1.1.86, 5.4.99.3 | Gthg02902 | -
R04440 | 3-Hydroxy-3-methyl-2-oxobutanoic acid + Reduced nicotinamide adenine dinucleotide phosphate + H+ ⇌ NADP+ + (2R)-2,3-Dihydroxy-3-methylbutanoate | cytosol | 1.1.1.86 | Gthg02902 | -
R04441 | (2R)-2,3-Dihydroxy-3-methylbutanoate ⇌ 3-Methyl-2-oxobutyric acid + H2O | cytosol | 4.2.1.9 | Gthg02263 | -
R01213 | 3-Methyl-2-oxobutyric acid + Acetyl-CoA + H2O ⇌ (2S)-2-Hydroxy-2-isopropylsuccinic acid + CoA-SH | cytosol | 2.3.3.13 | Gthg02901 | -
R00259 | Acetyl-CoA + Glutamate ⇌ N-Acetyl-L-glutamate + CoA-SH | cytosol | 2.3.1.1 | Gthg00306 | -
R00351 | 2-Hydroxy-1,2,3-propanetricarboxylic acid + CoA-SH ⇌ H2O + Acetyl-CoA + keto-Oxaloacetate | cytosol | 2.3.3.1, 2.3.3.3, 2.3.3.16 | Gthg02994 | -
R00355 | Oxoglutaric acid + 2-Aminosuccinic acid ⇌ Glutamate + keto-Oxaloacetate | cytosol | 2.6.1.1 | Gthg02360 | -
R00694 | (S)-alpha-Amino-beta-phenylpropionic acid + Oxoglutaric acid ⇌ Phenylpyruvic acid + Glutamate | cytosol | 2.6.1.1, 2.6.1.5, 2.6.1.9, 2.6.1.57 | Gthg04174 or Gthg03232 or Gthg02360 or Gthg02387 or Gthg00536 or Gthg00466 | -
R00734 | p-Hydroxyphenylpyruvic acid + Glutamate ⇌ Oxoglutaric acid + Tyrosine | cytosol | 2.6.1.1, 2.6.1.5, 2.6.1.9, 2.6.1.57 | Gthg04174 or Gthg02360 or Gthg02387 or Gthg00536 or Gthg03232 or Gthg00466 | -
R00267 | NADP+ + 1-Hydroxypropane-1,2,3-tricarboxylic acid ⇌ CO2 + Reduced nicotinamide adenine dinucleotide phosphate + Oxoglutaric acid + H+ | cytosol | 1.1.1.42 | Gthg02993 | -
R00268 | Oxalosuccinic acid ⇌ CO2 + Oxoglutaric acid | cytosol | 1.1.1.42 | Gthg02993 | -
R01090 | 4-Methyl-2-oxopentanoate + Glutamate ⇌ Oxoglutaric acid + L-Leucine | cytosol | 2.6.1.6, 2.6.1.42, 2.6.1.67 | Gthg02905 | -
R01214 | 3-Methyl-2-oxobutyric acid + Glutamate ⇌ Oxoglutaric acid + 2-Amino-3-methylbutyric acid | cytosol | 2.6.1.6, 2.6.1.42 | Gthg02905 | -
R02199 | (3S)-3-Methyl-2-oxopentanoate + Glutamate ⇌ Oxoglutaric acid + 2-Amino-3-methylvaleric acid | cytosol | 2.6.1.42 | Gthg02905 | -
R02283 | 2-Acetamido-5-oxopentanoate + Glutamate ⇌ Oxoglutaric acid + N2-Acetyl-L-ornithine | cytosol | 2.6.1.11 | Gthg00308 | -
R00669 | H2O + N2-Acetyl-L-ornithine ⇌ Ethanoic acid + (S)-2,5-Diaminovaleric acid | cytosol | 3.5.1.14, 3.5.1.16 | Gthg03683 or Gthg04424 | -
R02282 | Glutamate + N2-Acetyl-L-ornithine ⇌ N-Acetyl-L-glutamate + (S)-2,5-Diaminovaleric acid | cytosol | 2.3.1.35 | Gthg00306 | -
R02649 | N-Acetyl-L-glutamate + tRNA(Glu) ⇌ N-Acetyl-L-glutamyl 5-phosphate + ADP | cytosol | 2.7.2.8 | Gthg00307 | -
R03443 | N-Acetyl-L-glutamyl 5-phosphate + Reduced nicotinamide adenine dinucleotide phosphate + H+ ⇌ 2-Acetamido-5-oxopentanoate + NADP+ + Orthophosphoric acid | cytosol | 1.2.1.38 | Gthg00305 | -
R02291 | L-4-Aspartyl phosphate + Reduced nicotinamide adenine dinucleotide phosphate + H+ ⇌ NADP+ + Aspartate beta-semialdehyde + Orthophosphoric acid | cytosol | 1.2.1.11 | Gthg00801 | -
R01899 | NADP+ + 1-Hydroxypropane-1,2,3-tricarboxylic acid ⇌ Oxalosuccinic acid + Reduced nicotinamide adenine dinucleotide phosphate + H+ | cytosol | 1.1.1.42 | Gthg02993 | -
R05068 | (R)-3-Hydroxy-3-methyl-2-oxopentanoate + Reduced nicotinamide adenine dinucleotide phosphate + H+ ⇌ NADP+ + (R)-2,3-Dihydroxy-3-methylpentanoate | cytosol | 1.1.1.86 | Gthg02902 | -
R05070 | (R)-2,3-Dihydroxy-3-methylpentanoate ⇌ (3S)-3-Methyl-2-oxopentanoate + H2O | cytosol | 4.2.1.9 | Gthg02263 | -
R03968 | (2S)-2-Hydroxy-2-isopropylsuccinic acid ⇌ 2-Isopropylmaleate + H2O | cytosol | 4.2.1.33 | Gthg02899 or Gthg02898 | -
R04001 | 2-Isopropylmaleate + H2O ⇌ 2-D-threo-Hydroxy-3-carboxy-isocaproate | cytosol | 4.2.1.33 | Gthg02898 or Gthg02899 | -
R04426 | 2-D-threo-Hydroxy-3-carboxy-isocaproate + Nadide ⇌ 2-Oxo-4-methyl-3-carboxypentanoate + Reduced nicotinamide adenine dinucleotide + H+ | cytosol | 1.1.1.85 | Gthg02900 | -
R01652 | 2-Oxo-4-methyl-3-carboxypentanoate + CO2 ⇌ 4-Methyl-2-oxopentanoate | cytosol | 1.1.1.85 | - | -
R00226 | 2 Pyruvic acid [extraorganism] ⇌ (2S)-2-Hydroxy-2-methyl-3-oxobutanoate [cytosol] + CO2 [extraorganism] | several | 2.2.1.6 | Gthg02903 or Gthg02904 | -
R00480 | tRNA(Glu) + 2-Aminosuccinic acid ⇌ L-4-Aspartyl phosphate + ADP | cytosol | 2.7.2.4 | Gthg03619 or Gthg02920 or Gthg00802 | -
R08648 | Pyruvic acid + 2-Oxobutyric acid ⇌ CO2 + (S)-2-Aceto-2-hydroxybutanoate | cytosol | 2.2.1.6 | Gthg04521 or Gthg02903 or Gthg02904 | -
R05069 | (S)-2-Aceto-2-hydroxybutanoate ⇌ (R)-3-Hydroxy-3-methyl-2-oxopentanoate | cytosol | 1.1.1.86, 5.4.99.3 | Gthg02902 | -
R01324 | 2-Hydroxy-1,2,3-propanetricarboxylic acid ⇌ 1-Hydroxypropane-1,2,3-tricarboxylic acid | cytosol | 4.2.1.3 | Gthg00926 | -
R01900 | 1-Hydroxypropane-1,2,3-tricarboxylic acid ⇌ H2O + cis-Aconitate | cytosol | 4.2.1.3 | Gthg00926 | -
R01325 | H2O + cis-Aconitate ⇌ 2-Hydroxy-1,2,3-propanetricarboxylic acid | cytosol | 4.2.1.3 | Gthg00926 | -

Genes: Gthg02904, Gthg04521, Gthg02903, Gthg00306, Gthg02993, Gthg02994, Gthg02360, Gthg03619, Gthg02920, Gthg00802, Gthg03683, Gthg04424, Gthg04174, Gthg03232, Gthg02387, Gthg00536, Gthg00466, Gthg02905, Gthg02901, Gthg00926, Gthg00308, Gthg00801, Gthg00307, Gthg00305, Gthg02899, Gthg02898, Gthg02900, Gthg02902, Gthg02263

Subsystem: 2-Oxocarboxylic acid metabolism